Pathway: Biosynthesis of cofactors - Actinomyces lilanjuaniae
KEGG pathway alil01240
Organism: Actinomyces lilanjuaniae (Prokaryotes > Bacteria > Actinomycetota > Actinomyces)
Genes are placed on KEGG's reference pathway by orthology. The organism may not use every step.
Only part of this genome's gene assignments is listed here.
Class: Pathway map

[Lipoic acid biosynthesis, plants and bacteria, octanoyl-ACP => dihydrolipoyl-E2/H (module M00881, complete in this genome)]
1) Octanoyl-[acp] => [Lipoyl-carrier protein E2]-N6-octanoyl-L-lysine. Octanoyl-[acp] + Lipoyl-carrier protein E2 <=> [Lipoyl-carrier protein E2]-N6-octanoyl-L-lysine + Acyl-carrier protein (R12427, EC 2.3.1.181). Catalysed by lipoyl(octanoyl) transferase: lipB (D5R93_06050).
2) [Lipoyl-carrier protein E2]-N6-octanoyl-L-lysine => Enzyme N6-(dihydrolipoyl)lysine. [Lipoyl-carrier protein E2]-N6-octanoyl-L-lysine + [Fe-S] cluster scaffold protein carrying a [4Fe-4S]2+ cluster + 2 S-Adenosyl-L-methionine + 2 Reduced [2Fe-2S] ferredoxin + 8 H+ <=> Enzyme N6-(dihydrolipoyl)lysine + [Fe-S] cluster scaffold protein + 2 Hydrogen sulfide + 4 Fe2+ + 2 L-Methionine + 2 5'-Deoxyadenosine + 2 Oxidized [2Fe-2S] ferredoxin (R12423, EC 2.8.1.8). Catalysed by lipoyl synthase: D5R93_06045.
3) From the substrate of step 1: Octanoyl-[acp] => [Glycine cleavage system H]-N6-octanoyl-L-lysine. Octanoyl-[acp] + Glycine cleavage system H <=> [Glycine cleavage system H]-N6-octanoyl-L-lysine + Acyl-carrier protein (R12428, EC 2.3.1.181). Catalysed by lipoyl(octanoyl) transferase: lipB.
4) [Glycine cleavage system H]-N6-octanoyl-L-lysine => Dihydrolipoylprotein. [Glycine cleavage system H]-N6-octanoyl-L-lysine + [Fe-S] cluster scaffold protein carrying a [4Fe-4S]2+ cluster + 2 S-Adenosyl-L-methionine + 2 Reduced [2Fe-2S] ferredoxin + 8 H+ <=> Dihydrolipoylprotein + [Fe-S] cluster scaffold protein + 2 Hydrogen sulfide + 4 Fe2+ + 2 L-Methionine + 2 5'-Deoxyadenosine + 2 Oxidized [2Fe-2S] ferredoxin (R12424, EC 2.8.1.8). Catalysed by lipoyl synthase: D5R93_06045.

[Coenzyme A biosynthesis, pantothenate => CoA (module M00120, complete in this genome)]
1) Pantothenate => D-4'-Phosphopantothenate. Reaction R03018.
2) D-4'-Phosphopantothenate => (R)-4'-Phosphopantothenoyl-L-cysteine. CTP + D-4'-Phosphopantothenate + L-Cysteine <=> CMP + Diphosphate + (R)-4'-Phosphopantothenoyl-L-cysteine (R04231, EC 6.3.2.5). Catalysed by phosphopantothenoylcysteine decarboxylase / phosphopantothenate---cysteine ligase: D5R93_06450.
3) (R)-4'-Phosphopantothenoyl-L-cysteine => Pantetheine 4'-phosphate. (R)-4'-Phosphopantothenoyl-L-cysteine <=> Pantetheine 4'-phosphate + CO2 (R03269, EC 4.1.1.36). Catalysed by phosphopantothenoylcysteine decarboxylase / phosphopantothenate---cysteine ligase: D5R93_06450.
4) Pantetheine 4'-phosphate => Dephospho-CoA. ATP + Pantetheine 4'-phosphate <=> Diphosphate + Dephospho-CoA (R03035, EC 2.7.7.3). Catalysed by pantetheine-phosphate adenylyltransferase: D5R93_08355.
5) Dephospho-CoA => CoA. Reaction R00130.

[Molybdenum cofactor biosynthesis, GTP => molybdenum cofactor (module M00880, partly present)]
1) GTP => (8S)-3',8-Cyclo-7,8-dihydroguanosine 5'-triphosphate. GTP + S-Adenosyl-L-methionine + Reduced acceptor <=> (8S)-3',8-Cyclo-7,8-dihydroguanosine 5'-triphosphate + 5'-Deoxyadenosine + L-Methionine + Acceptor (R09394, EC 4.1.99.22). Catalysed by GTP 3',8-cyclase: moaA (D5R93_03675).
2) (8S)-3',8-Cyclo-7,8-dihydroguanosine 5'-triphosphate => Precursor Z. (8S)-3',8-Cyclo-7,8-dihydroguanosine 5'-triphosphate + H2O <=> Precursor Z + Diphosphate (R11372, EC 4.6.1.17). Catalysed by cyclic pyranopterin monophosphate synthase: moaC (D5R93_03650).
3) Precursor Z => Molybdopterin. Precursor Z + 2 Thiocarboxy-[sulfur-carrier protein] <=> Molybdopterin + 2 Sulfur-carrier protein (R09395, EC 2.8.1.12). Catalysed by molybdopterin synthase catalytic subunit: D5R93_03660.
4) Molybdopterin => Adenylated molybdopterin. Reaction R09726.
5) Adenylated molybdopterin => Molybdoenzyme molybdenum cofactor. Reaction R09735.

[Further reactions]
* Uroporphyrinogen III => Precorrin 2. 2 S-Adenosyl-L-methionine + Uroporphyrinogen III <=> 2 S-Adenosyl-L-homocysteine + Precorrin 2 (R03194, EC 2.1.1.107). Catalysed by uroporphyrin-III C-methyltransferase / precorrin-2 dehydrogenase / sirohydrochlorin ferrochelatase: cobA (D5R93_04570).
* Precorrin 2 => Sirohydrochlorin. Precorrin 2 + NAD+ <=> Sirohydrochlorin + NADH + H+ (R03947, EC 1.3.1.76). Catalysed by uroporphyrin-III C-methyltransferase / precorrin-2 dehydrogenase / sirohydrochlorin ferrochelatase: cobA.
* 2-Succinylbenzoate => 2-Succinylbenzoyl-CoA. ATP + 2-Succinylbenzoate + CoA <=> AMP + Diphosphate + 2-Succinylbenzoyl-CoA (R04030, EC 6.2.1.26). Catalysed by o-succinylbenzoate---CoA ligase: D5R93_10430.
* Malonyl-[acp] methyl ester => 3-Ketoglutaryl-[acp] methyl ester. Malonyl-[acp] methyl ester + Malonyl-[acyl-carrier protein] <=> 3-Ketoglutaryl-[acp] methyl ester + CO2 + Acyl-carrier protein (R10115, EC 2.3.1.179). Catalysed by 3-oxoacyl-[acyl-carrier-protein] synthase II: D5R93_00305, D5R93_05905.
* 3-Hydroxyglutaryl-[acp] methyl ester => Enoylglutaryl-[acp] methyl ester. 3-Hydroxyglutaryl-[acp] methyl ester <=> Enoylglutaryl-[acp] methyl ester + H2O (R10117, EC 4.2.1.59). Catalysed by 3-hydroxyacyl-[acyl-carrier-protein] dehydratase: D5R93_00275, D5R93_00280.
* Glutaryl-[acp] methyl ester => 3-Ketopimeloyl-[acp] methyl ester. Glutaryl-[acp] methyl ester + Malonyl-[acyl-carrier protein] <=> 3-Ketopimeloyl-[acp] methyl ester + CO2 + Acyl-carrier protein (R10119, EC 2.3.1.179). Catalysed by 3-oxoacyl-[acyl-carrier-protein] synthase II: D5R93_00305, D5R93_05905.
* 3-Hydroxypimeloyl-[acp] methyl ester => Enoylpimeloyl-[acp] methyl ester. 3-Hydroxypimeloyl-[acp] methyl ester <=> Enoylpimeloyl-[acp] methyl ester + H2O (R10121, EC 4.2.1.59). Catalysed by 3-hydroxyacyl-[acyl-carrier-protein] dehydratase: D5R93_00275, D5R93_00280.
* GTP => 2,5-Diamino-6-(5-phospho-D-ribosylamino)pyrimidin-4(3H)-one. GTP + 4 H2O <=> Formate + 2,5-Diamino-6-(5-phospho-D-ribosylamino)pyrimidin-4(3H)-one + 2 Orthophosphate (R00425, EC 3.5.4.25). Catalysed by 3,4-dihydroxy 2-butanone 4-phosphate synthase / GTP cyclohydrolase II: ribA (D5R93_10620).
* 2,5-Diamino-6-(5-phospho-D-ribosylamino)pyrimidin-4(3H)-one => 5-Amino-6-(5'-phosphoribosylamino)uracil. 2,5-Diamino-6-(5-phospho-D-ribosylamino)pyrimidin-4(3H)-one + H2O <=> 5-Amino-6-(5'-phosphoribosylamino)uracil + Ammonia (R03459, EC 3.5.4.26). Catalysed by diaminohydroxyphosphoribosylaminopyrimidine deaminase / 5-amino-6-(5-phosphoribosylamino)uracil reductase: ribD (D5R93_10630).
* 5-Amino-6-(5'-phosphoribosylamino)uracil => 5-Amino-6-(5'-phospho-D-ribitylamino)uracil. 5-Amino-6-(5'-phospho-D-ribitylamino)uracil + NADP+ <=> 5-Amino-6-(5'-phosphoribosylamino)uracil + NADPH + H+ (R03458, EC 1.1.1.193). Catalysed by diaminohydroxyphosphoribosylaminopyrimidine deaminase / 5-amino-6-(5-phosphoribosylamino)uracil reductase: ribD.
* D-Ribulose 5-phosphate => L-3,4-Dihydroxybutan-2-one 4-phosphate. D-Ribulose 5-phosphate <=> L-3,4-Dihydroxybutan-2-one 4-phosphate + Formate (R07281, EC 4.1.99.12). Catalysed by 3,4-dihydroxy 2-butanone 4-phosphate synthase / GTP cyclohydrolase II: ribA.
* Riboflavin => FMN. ATP + Riboflavin <=> ADP + FMN (R00549, EC 2.7.1.26). Catalysed by riboflavin kinase / FMN adenylyltransferase: D5R93_04955.
* FMN => FAD. ATP + FMN <=> Diphosphate + FAD (R00161, EC 2.7.7.2). Catalysed by riboflavin kinase / FMN adenylyltransferase: D5R93_04955.
* D-Fructose 6-phosphate => D-Mannose 6-phosphate. D-Mannose 6-phosphate <=> D-Fructose 6-phosphate (R00772, EC 5.3.1.8). Catalysed by mannose-6-phosphate isomerase: manA (D5R93_09930).
* Sirohydrochlorin => Siroheme. Siroheme + 2 H+ <=> Fe2+ + Sirohydrochlorin (R02864, EC 4.99.1.4). Catalysed by uroporphyrin-III C-methyltransferase / precorrin-2 dehydrogenase / sirohydrochlorin ferrochelatase: cobA.
* Dihydropteroate => Dihydrofolate. ATP + Dihydropteroate + L-Glutamate <=> ADP + Orthophosphate + Dihydrofolate (R02237, EC 6.3.2.12, 6.3.2.17). Catalysed by dihydrofolate synthase / folylpolyglutamate synthase: D5R93_04650.
* Dihydrofolate <=> Tetrahydrofolate. Tetrahydrofolate + NAD+ <=> Dihydrofolate + NADH + H+ (R00936, EC 1.5.1.3). Catalysed by dihydrofolate reductase: D5R93_09150.
* Dihydrofolate <=> Tetrahydrofolate. Tetrahydrofolate + NADP+ <=> Dihydrofolate + NADPH + H+ (R00939, EC 1.5.1.3). Catalysed by dihydrofolate reductase: D5R93_09150.
* 2-Oxo-3-hydroxy-4-phosphobutanoate <=> O-Phospho-4-hydroxy-L-threonine. O-Phospho-4-hydroxy-L-threonine + 2-Oxoglutarate <=> 2-Oxo-3-hydroxy-4-phosphobutanoate + L-Glutamate (R05085, EC 2.6.1.52). Catalysed by phosphoserine aminotransferase: serC (D5R93_12850).
* 3-Methyl-2-oxobutanoic acid => 2-Dehydropantoate. 5,10-Methylenetetrahydrofolate + 3-Methyl-2-oxobutanoic acid + H2O <=> Tetrahydrofolate + 2-Dehydropantoate (R01226, EC 2.1.2.11). Catalysed by 3-methyl-2-oxobutanoate hydroxymethyltransferase: panB (D5R93_06000).
* L-Glutamine => Carbamoyl phosphate. 2 ATP + L-Glutamine + HCO3- + H2O <=> 2 ADP + Orthophosphate + L-Glutamate + Carbamoyl phosphate (R00575, EC 6.3.5.5). Catalysed by carbamoyl-phosphate synthase large subunit: D5R93_06425.
* Orotidine 5'-phosphate => UMP. Orotidine 5'-phosphate <=> UMP + CO2 (R00965, EC 4.1.1.23). Catalysed by orotidine-5'-phosphate decarboxylase: pyrF (D5R93_06430).
* L-Valine <=> 3-Methyl-2-oxobutanoic acid. L-Valine + 2-Oxoglutarate <=> 3-Methyl-2-oxobutanoic acid + L-Glutamate (R01214, EC 2.6.1.42). Catalysed by branched-chain amino acid aminotransferase: D5R93_09030.
* L-Glutamate => gamma-L-Glutamyl-L-cysteine. ATP + L-Glutamate + L-Cysteine <=> ADP + Orthophosphate + gamma-L-Glutamyl-L-cysteine (R00894, EC 6.3.2.2). Catalysed by glutamate---cysteine ligase: D5R93_06740.
* D-Ribose 5-phosphate + D-Glyceraldehyde 3-phosphate + L-Glutamine => Pyridoxal phosphate. D-Ribose 5-phosphate + D-Glyceraldehyde 3-phosphate + L-Glutamine <=> Pyridoxal phosphate + L-Glutamate + 3 H2O + Orthophosphate (R10089, EC 4.3.3.6). Catalysed by pyridoxal 5'-phosphate synthase pdxS subunit: pdxS (D5R93_06190).
* GTP => 7,8-Dihydroneopterin 3'-triphosphate. GTP + H2O <=> 7,8-Dihydroneopterin 3'-triphosphate + Formate (R00424, EC 3.5.4.16). Catalysed by GTP cyclohydrolase IA: folE (D5R93_02580).
* Dihydrofolate <=> Folate. Dihydrofolate + NAD+ <=> Folate + NADH + H+ (R02235, EC 1.5.1.3). Catalysed by dihydrofolate reductase: D5R93_09150.
* Folate => Tetrahydrofolate. Tetrahydrofolate + 2 NAD+ <=> Folate + 2 NADH + 2 H+ (R00937, EC 1.5.1.3). Catalysed by dihydrofolate reductase: D5R93_09150.
* Tetrahydrofolate <=> THF-L-glutamate. ATP + Tetrahydrofolate + L-Glutamate <=> ADP + Orthophosphate + THF-L-glutamate (R00942, EC 6.3.2.17). Catalysed by dihydrofolate synthase / folylpolyglutamate synthase: D5R93_04650.
* Folate => Tetrahydrofolate. Tetrahydrofolate + 2 NADP+ <=> Folate + 2 NADPH + 2 H+ (R00940, EC 1.5.1.3). Catalysed by dihydrofolate reductase: D5R93_09150.
* Dihydrofolate <=> Folate. Dihydrofolate + NADP+ <=> Folate + NADPH + H+ (R02236, EC 1.5.1.3). Catalysed by dihydrofolate reductase: D5R93_09150.
* Enzyme N6-(dihydrolipoyl)lysine <=> Enzyme N6-(lipoyl)lysine. Enzyme N6-(dihydrolipoyl)lysine + NAD+ <=> Enzyme N6-(lipoyl)lysine + NADH + H+ (R07618, EC 1.8.1.4). Catalysed by dihydrolipoyl dehydrogenase: lpdA (D5R93_06065).
* L-Methionine => S-Adenosyl-L-methionine. Orthophosphate + Diphosphate + S-Adenosyl-L-methionine <=> ATP + L-Methionine + H2O (R00177, EC 2.5.1.6). Catalysed by S-adenosylmethionine synthetase: D5R93_06455.
* 7,8-Dihydrobiopterin => Tetrahydrobiopterin. Tetrahydrobiopterin + NADP+ <=> 7,8-Dihydrobiopterin + NADPH + H+ (R11765, EC 1.5.1.3). Catalysed by dihydrofolate reductase: D5R93_09150.
* THF-polyglutamate <=> THF-polyglutamate. ATP + THF-polyglutamate(n) + L-Glutamate <=> ADP + Orthophosphate + THF-polyglutamate(n+1) (R04241, EC 6.3.2.17). Catalysed by dihydrofolate synthase / folylpolyglutamate synthase: D5R93_04650.

[Modules complete in this genome]
* Coenzyme A biosynthesis, pantothenate => CoA (M00120)
* Lipoic acid biosynthesis, plants and bacteria, octanoyl-ACP => dihydrolipoyl-E2/H (M00881)
